Starch and sucrose metabolism in Spirochaetaceae bacterium
Subsystem of 1898206.0 (lanl/friendlyNets), a genome-scale metabolic model of Spirochaetaceae bacterium. It holds 9 reactions and 8 genes.
The model file names no subsystems; reactions are grouped by the subsystem or pathway that their identifiers have in BiGG, VMH, KEGG or MetaCyc, so a group may be only a fragment of its pathway.

reaction | equation | compartment | EC | gene rule | PMID
rxn01134_c0: Maltose alpha-D-glucosylmutase | Maltose <=> TRHL | cytosol | 5.4.99.16 | UCF99920.1 | -
rxn00007_c0: alpha,alpha-Trehalose glucohydrolase | H2O + TRHL <=> 2 D-Glucose | cytosol | 3.2.1.28 | UCF97932.1 | -
rxn08127_c0: Amylomaltase (maltotetraose) | Maltose + Maltotetraose <=> D-Glucose + Maltopentaose | cytosol | 2.4.1.25, 2.4.1.8, 3.2.1.20 | UCF97304.1 | -
rxn01132_c0: Maltose:phosphate 1-beta-D-glucosyltransferase | Phosphate + Maltose <=> beta-D-Glucose 1-phosphate + D-Glucose | cytosol | 2.4.1.8 | UCF96677.1 | -
rxn08128_c0: Amylomaltase (maltopentaose) | Maltose + Maltopentaose <=> Maltohexaose + D-Glucose | cytosol | 2.4.1.25, 2.4.1.8, 3.2.1.20 | UCF97304.1 | -
rxn08126_c0: Amylomaltase (maltotriose) | Maltose + Amylotriose <=> D-Glucose + Maltotetraose | cytosol | 2.4.1.25, 2.4.1.8, 3.2.1.20 | UCF97304.1 | -
rxn00695_c0: ATP:alpha-D-glucose-1-phosphate adenylyltransferase | ATP + Glucose-1-phosphate => ADPglucose + PPi | cytosol | 2.7.7.27 | UCF96441.1 | -
rxn02004_c0: Trehalose-6-phosphate phosphohydrolase | Trehalose 6-phosphate + H2O => Phosphate + TRHL | cytosol | 3.1.3.12 | UCF99918.1 | -
rxn00222_c0: cellobiose glucohydrolase | CELB + H2O => 2 D-Glucose | cytosol | 3.2.1.21, 3.2.1.74 | UCF95879.1 or UCF98512.1 | -

Genes: UCF97304.1, UCF99920.1, UCF96441.1, UCF96677.1, UCF99918.1, UCF95879.1, UCF98512.1, UCF97932.1